Starch and sucrose metabolism in Rickettsia japonica
Subsystem of 35790.36 (emmamglass/Bacterial_Pathogens_GENRE_Database), a genome-scale metabolic model of Rickettsia japonica. It holds 5 reactions and 2 genes.
The model file names no subsystems; reactions are grouped by the subsystem or pathway that their identifiers have in BiGG, VMH, KEGG or MetaCyc, so a group may be only a fragment of its pathway.
Gene identifiers with a prefix, such as deo:CAY53_10930, appear to be sequence matches in KEGG and can belong to other species.

1. UDP glucuronic epimerase (rxn38824_c), EC 5.1.3.6
   UDPglucuronate ⇌ UDPgalacturonate  (cytosol)
   Genes: deo:CAY53_10930

2. D-Glucoside glucohydrolase (rxn06403_c), EC 3.2.1.21
   D-Glucoside + H2O ⇌ D-Glucose + ROH  (cytosol)
   Genes: rja:RJP_0811

3. Cellobiose Glucohydrolase (rxn33580_c), EC 3.2.1.21
   CELB + H2O ⇌ 2 beta-D-Glucose  (cytosol)
   Genes: rja:RJP_0811

4. 1,4-alpha-D-glucan glucohydrolase (rxn37973_c), EC 3.2.1.21, 3.2.1.3
   H2O → beta-D-Glucose  (cytosol)
   Genes: rja:RJP_0811

5. 1,4-Alpha-D-Glucan:1,4-Alpha-D-Glucan 6-Alpha-D-(1,4-Alpha-D-Glucano)-Transferase (rxn06095_c), EC 2.4.1.18
   Amylose ⇌ Starch  (cytosol)

Genes: deo:CAY53_10930, rja:RJP_0811